Propanoate metabolism in Listeria monocytogenes serotype 7
Subsystem of Listeria_monocytogenes_serotype_7_SLCC_2482 (opencobra/cobratoolbox), a genome-scale metabolic model of Listeria monocytogenes serotype 7. It holds 5 reactions and 9 genes.

reaction | equation | compartment | EC | gene rule | PMID
S Propane 1 2 diol dehydratase | (S)-propane-1,2-diol → H2O + Propanal | cytosol | - | 863767.5.peg.1202 or 863767.5.peg.1200 or 863767.5.peg.1201 | -
Acetoacetyl Coenzyme A:Acetate Coa-Transferase | acetoacetate + ATP + CoA → Acetoacetyl-CoA + AMP + Diphosphate | cytosol | 6.2.1.16 | 863767.5.peg.358 | -
2-Oxobutanoate formate lyase | 2-Oxobutanoate + CoA → Formate + Propanoyl-CoA | cytosol | 2.3.1, 2.3.1.54 | 863767.5.peg.1982 or 863767.5.peg.1463 | -
Phosphate acetyltransferase | phosphate + Propanoyl-CoA → CoA + Propanoyl phosphate | cytosol | 2.3.1.222, 2.3.1.8 | 863767.5.peg.2167 | -
Propionate kinase | ADP + Propanoyl phosphate ⇌ ATP + propionate | cytosol | 2.7.2.15 | 863767.5.peg.1215 or 863767.5.peg.1643 | -

Genes: 863767.5.peg.1202, 863767.5.peg.1200, 863767.5.peg.1201, 863767.5.peg.358, 863767.5.peg.1982, 863767.5.peg.1463, 863767.5.peg.1215, 863767.5.peg.1643, 863767.5.peg.2167